One subsystem of AGORA2 Lachnoclostridium nov ERR1203968, a genome-scale metabolic model of Lachnoclostridium nov ERR1203968, version 2.01: 120 reactions and 117 genes.
Reactions are grouped by the subsystem they have in other AGORA2 strains.

- ATP + H2O → ADP + H+ + phosphate in the cytoplasm. Demand for ATP, Cytosolic, no gene assigned. MetaNetX MNXR892.
- → DNA replication in the cytoplasm. DNA replication, encoded by (ERR1203968.contigs.RAST.CDS.1616 or ERR1203968.contigs.RAST.CDS.3301 or ERR1203968.contigs.RAST.CDS.2798 or ERR1203968.contigs.RAST.CDS.1988) and (ERR1203968.contigs.RAST.CDS.3020 or ERR1203968.contigs.RAST.CDS.677) and (ERR1203968.contigs.RAST.CDS.732 or ERR1203968.contigs.RAST.CDS.1460) and unknown gene and ERR1203968.contigs.RAST.CDS.2684 and ERR1203968.contigs.RAST.CDS.1835 and ERR1203968.contigs.RAST.CDS.673 and ERR1203968.contigs.RAST.CDS.2925 and ERR1203968.contigs.RAST.CDS.1313 and unknown gene and ERR1203968.contigs.RAST.CDS.3048 and ERR1203968.contigs.RAST.CDS.993 and unknown gene and ERR1203968.contigs.RAST.CDS.782 and ERR1203968.contigs.RAST.CDS.672 and ERR1203968.contigs.RAST.CDS.2152 and (ERR1203968.contigs.RAST.CDS.1915 or ERR1203968.contigs.RAST.CDS.3428) and (ERR1203968.contigs.RAST.CDS.1904 or ERR1203968.contigs.RAST.CDS.2640 or ERR1203968.contigs.RAST.CDS.231) and (ERR1203968.contigs.RAST.CDS.676 or ERR1203968.contigs.RAST.CDS.3019) and ERR1203968.contigs.RAST.CDS.2260 and unknown gene and (ERR1203968.contigs.RAST.CDS.1602 or ERR1203968.contigs.RAST.CDS.3098 or ERR1203968.contigs.RAST.CDS.3437 or ERR1203968.contigs.RAST.CDS.599 or ERR1203968.contigs.RAST.CDS.2237 or ERR1203968.contigs.RAST.CDS.3303 or ERR1203968.contigs.RAST.CDS.2985 or ERR1203968.contigs.RAST.CDS.593 or ERR1203968.contigs.RAST.CDS.166 or ERR1203968.contigs.RAST.CDS.1447) and ERR1203968.contigs.RAST.CDS.1312.
- → Protein biosynthesis in the cytoplasm. Protein biosynthesis, encoded by ERR1203968.contigs.RAST.CDS.2635 and ERR1203968.contigs.RAST.CDS.1680 and ERR1203968.contigs.RAST.CDS.2621 and ERR1203968.contigs.RAST.CDS.2607 and ERR1203968.contigs.RAST.CDS.436 and ERR1203968.contigs.RAST.CDS.905 and unknown gene and ERR1203968.contigs.RAST.CDS.2073 and unknown gene and ERR1203968.contigs.RAST.CDS.2690 and ERR1203968.contigs.RAST.CDS.442 and ERR1203968.contigs.RAST.CDS.2937 and ERR1203968.contigs.RAST.CDS.670 and ERR1203968.contigs.RAST.CDS.2506 and ERR1203968.contigs.RAST.CDS.2598 and ERR1203968.contigs.RAST.CDS.2620 and ERR1203968.contigs.RAST.CDS.2612 and ERR1203968.contigs.RAST.CDS.372 and ERR1203968.contigs.RAST.CDS.3411 and ERR1203968.contigs.RAST.CDS.3128 and ERR1203968.contigs.RAST.CDS.2263 and unknown genes and ERR1203968.contigs.RAST.CDS.2609 and unknown gene and ERR1203968.contigs.RAST.CDS.2665 and ERR1203968.contigs.RAST.CDS.2604 and ERR1203968.contigs.RAST.CDS.2887 and ERR1203968.contigs.RAST.CDS.2797 and ERR1203968.contigs.RAST.CDS.2611 and ERR1203968.contigs.RAST.CDS.1173 and ERR1203968.contigs.RAST.CDS.2386 and ERR1203968.contigs.RAST.CDS.2603 and ERR1203968.contigs.RAST.CDS.482 and ERR1203968.contigs.RAST.CDS.2927 and ERR1203968.contigs.RAST.CDS.904 and ERR1203968.contigs.RAST.CDS.2593 and ERR1203968.contigs.RAST.CDS.2163 and ERR1203968.contigs.RAST.CDS.2594 and unknown gene and ERR1203968.contigs.RAST.CDS.2622 and ERR1203968.contigs.RAST.CDS.438 and ERR1203968.contigs.RAST.CDS.2049 and ERR1203968.contigs.RAST.CDS.711 and ERR1203968.contigs.RAST.CDS.2602 and ERR1203968.contigs.RAST.CDS.1307 and unknown gene and ERR1203968.contigs.RAST.CDS.1710 and ERR1203968.contigs.RAST.CDS.2610 and ERR1203968.contigs.RAST.CDS.2146 and ERR1203968.contigs.RAST.CDS.3047 and ERR1203968.contigs.RAST.CDS.1759 and ERR1203968.contigs.RAST.CDS.2605 and ERR1203968.contigs.RAST.CDS.2595 and ERR1203968.contigs.RAST.CDS.2600 and ERR1203968.contigs.RAST.CDS.2596 and ERR1203968.contigs.RAST.CDS.2505 and unknown gene and ERR1203968.contigs.RAST.CDS.2799 and ERR1203968.contigs.RAST.CDS.2663 and ERR1203968.contigs.RAST.CDS.2606 and ERR1203968.contigs.RAST.CDS.2599 and ERR1203968.contigs.RAST.CDS.481 and ERR1203968.contigs.RAST.CDS.351 and ERR1203968.contigs.RAST.CDS.3077 and ERR1203968.contigs.RAST.CDS.2636 and ERR1203968.contigs.RAST.CDS.2624 and ERR1203968.contigs.RAST.CDS.3233 and ERR1203968.contigs.RAST.CDS.2597 and ERR1203968.contigs.RAST.CDS.2608 and ERR1203968.contigs.RAST.CDS.2613 and ERR1203968.contigs.RAST.CDS.437 and ERR1203968.contigs.RAST.CDS.2312 and ERR1203968.contigs.RAST.CDS.2164 and ERR1203968.contigs.RAST.CDS.1641 and ERR1203968.contigs.RAST.CDS.525 and ERR1203968.contigs.RAST.CDS.2601.
- → RNA transcription in the cytoplasm. RNA transcription, encoded by ERR1203968.contigs.RAST.CDS.1713 and ERR1203968.contigs.RAST.CDS.3346 and unknown gene and ERR1203968.contigs.RAST.CDS.669 and ERR1203968.contigs.RAST.CDS.893 and ERR1203968.contigs.RAST.CDS.2685 and (ERR1203968.contigs.RAST.CDS.2238 or ERR1203968.contigs.RAST.CDS.2011 or ERR1203968.contigs.RAST.CDS.848) and ERR1203968.contigs.RAST.CDS.2623 and unknown genes and ERR1203968.contigs.RAST.CDS.2288 and unknown gene and ERR1203968.contigs.RAST.CDS.892.
Boundary reactions, cytoplasm, leaves the system: 4-Hydroxy-benzyl alcohol; 5-deoxyribose; Biotin.
Boundary reactions, cytoplasm, both ways: 4,5-dihydroxy-2,3-pentanedione; Produced biomass; Peptidoglycan polymer (n-1 subunits).
Boundary reactions, extracellular, both ways: meso-2,6-Diaminoheptanedioate; Acetate; N-acetyl-D-glucosamine; Adenosylcobalamin; D-alanine; L-alanine; L-alanyl-L-aspartate; L-alanyl-L-glutamine; L-alanyl-L-glutamate; L-alanylglycine; L-alanyl-L-histidine; L-alanyl-L-leucine; L-alanyl-L-threonine; Arbutin; L-arginine; Arsenobetaine; arsenite; arsenate; Biotin; calcium(2+); Cob(I)alamin; Cob(II)alamin; Cadmium; L-cysteinylglycine; Chloride; Carbon dioxide; Co2+; chromate; Cu2+; 2-deoxy-D-ribose; Fe2+; Fe3+; Ferrichrome; Folate; Formate; D-Fructose; Fumarate; D-Galactose; galactitol; D-Glucosamine; D-glucose; L-glutamine; L-glutamate; Glycine; Glycyl-L-asparagine; Glycyl-L-aspartate; glycine betaine; Glycerol; Glycerol 3-phosphate; Gly-Cys; Glycyl-L-glutamine; Glycyl-L-glutamate; Glycylleucine; Glycyl-L-methionine; Glycylphenylalanine; Glycylproline; Glycyl-L-tyrosine; proton; Water; Hg2+; L-histidine; Hypoxanthine; L-isoleucine; potassium; L-leucine; Maltose; Maltohexaose; maltotriose; D-Mannose; D-Methionine; L-methionine; L-methionyl-L-alanine; L-methionine-R-sulfoxide; L-Methionine Sulfoxide; magnesium; Mn2+; D-Mannitol; Menaquinone 7; Sodium; Ammonium; NMN; O2; octadecanoate (n-C18:0); Ornithine; Lead; L-phenylalanine; Protoheme; hydrogenphosphate; (R)-Pantothenate; Diphosphate; Putrescine; D-ribose; Riboflavin; Salicin; D-glucitol; L-serine; Siroheme; sulfate; Spermidine; Succinate; Sucrose; Thiamin; Thymidine; Trehalose; L-tryptophan; L-tyrosine; uracil; L-valine; Xanthine; Zinc.

Subsystem: Exchange/demand reaction